One subsystem of Generated by homology with MetaCyc database (JunGeng/Microbiota-D3), a genome-scale metabolic model of Ruminococcus bromii: 3 reactions and 2 genes.

1. formate--tetrahydrofolate ligase;formate:tetrahydrofolate ligase;formyltetrahydrofolate synthetase;formate:tetrahydropteroylpolyglutamate ligase;formate-tetrahydrofolate ligase, EC 6.3.4.3
   ATP + formate + H4PteGlun ⇌ ADP + FORMYL-THF-GLU-N + phosphate  (system)
   Genes: WP_092974477.1
   Rhea 20224; KEGG R00943

2. methenyl tetrahydrofolate cyclohydrolase;methenyltetrahydrofolate cyclohydrolase;5,10-methenyltetrahydrofolate 5-hydrolase (decyclizing);5,10-methenyl-tetrahydropteroyl-[gamma-Glu] 5-hydrolase (decyclizing), EC 3.5.4.9
   5-10-METHENYL-THF-GLU-N + H2O ⇌ FORMYL-THF-GLU-N + H+  (system)
   Genes: WP_092978823.1
   Rhea 23703; KEGG R01655

3. NADP-dependent methylene tetrahydrofolate dehydrogenase;NADP+-dependent methylenetetrahydrofolate dehydrogenase;NADP-dependent methylenetetrahydrofolate dehydrogenase;5,10-methylenetetrahydrofolate:NADP+ oxidoreductase, EC 1.5.1.5
   (-)CH2H4folate + NADP+ ⇌ 5-10-METHENYL-THF-GLU-N + NADPH  (system)
   Genes: WP_092978823.1
   Rhea 22815; KEGG R01220

Subsystem: formate assimilation into 5,10-methylenetetrahydrofolate